Path2Models BMID000000141047: Glycerolipid metabolism
Organism: Bifidobacterium bifidum (strain PRL2010)
5 reactions and 7 genes.
The model assigns no subsystems; reactions are grouped by the KEGG pathway of their KEGG reaction, so a group may be only a fragment of its pathway. Arrows are two-way because the pipeline did not curate directions.

- H(+) + 3-phospho-D-glycerate + ADP ⇌ D-glycerate + ATP in the intracellular. ATP:(R)-glycerate 3-phosphotransferase (EC 2.7.1.31), encoded by BBPR_1369 or MetaCyc_GHBC_1324_MONOMER.
- H2O + D-glyceraldehyde + NAD(+) ⇌ 2 H(+) + NADH(2-) + D-glycerate in the intracellular. D-Glyceraldehyde:NAD+ oxidoreductase (EC 1.2.1.3), encoded by BBPR_1364.
- a 1,2-diacylglycerol-3-phosphate + CoA ⇌ 1-acyl-sn-glycerol 3-phosphate + acyl-CoA in the intracellular. acyl-CoA:1-acyl-sn-glycerol-3-phosphate 2-O-acyltransferase (EC 2.3.1.51), encoded by BBPR_1263 or MetaCyc_GHBC_252_MONOMER or MetaCyc_GHBC_1217_MONOMER.
- CoA + 1-acyl-sn-glycerol 3-phosphate ⇌ acyl-CoA + sn-glycerol 3-phosphate(2-) in the intracellular. acyl-CoA:sn-glycerol-3-phosphate 1-O-acyltransferase (EC 2.3.1.15), no gene assigned.
- 3-[alpha-D-galactosyl-(1->6)-beta-D-galactosyl]-1,2-diacyl-sn-glycerol + H2O ⇌ D-galactopyranose + 1,2-diacyl-3-beta-D-galactosyl-sn-glycerol in the intracellular. Digalactosyl-diacylglycerol galactohydrolase (EC 3.2.1.22), encoded by BBPR_1815.

Genes: BBPR_1369, MetaCyc_GHBC_1324_MONOMER, BBPR_1263, MetaCyc_GHBC_252_MONOMER, MetaCyc_GHBC_1217_MONOMER, BBPR_1364, BBPR_1815